Pathway: Sulfur cycle - Rouxiella chamberiensis
KEGG pathway rcb01320
Organism: Rouxiella chamberiensis (Prokaryotes > Bacteria > Enterobacteria > Rouxiella)
Projected from a reference pathway through KEGG orthologs, so not all of it need apply to this organism.
Class: Pathway map

Sulfur is one of the six most common chemical elements CHNOPS that constitute living organisms. This map shows a biogeochemical cycle of sulfur compounds and how different microorganisms are responsible for chemical transformations under different environments including atmospheric, hydrospheric and lithospheric environments. Details of chemical reactions and responsible enzymes are shown in map00920 for Sulfur metabolism. Here chemical transformations are represented by KEGG modules, including sulfur reduction from elemental sulfur to hydrogen sulfide by sulfur-reducing bacteria and archaea, sulfide oxidation from hydrogen sulfide to elemental sulfur by sulfur-oxidizing phototrophs, sulfur oxidataion from thiosulfate to sulfate by sulfur-oxidizing chemotrophs, dissimilatory sulfate reduction by sulfate-reducing bacteria and archaea, and assimilatory sulfate reduction by both prokaryotes and eukaryotes excluding animals.

## Assimilatory sulfate reduction, sulfate => H2S (module M00176, partly present)
1. Sulfate => Adenylyl sulfate. ATP + Sulfate <=> Diphosphate + Adenylyl sulfate (R00529, EC 2.7.7.4). Catalysed by sulfate adenylyltransferase subunit 1: cysN (O1V66_13965); sulfate adenylyltransferase subunit 2: cysD (O1V66_13970).
2. Adenylyl sulfate => 3'-Phosphoadenylyl sulfate. ATP + Adenylyl sulfate <=> ADP + 3'-Phosphoadenylyl sulfate (R00509, EC 2.7.1.25). Catalysed by adenylylsulfate kinase: cysC (O1V66_13960).
3. 3'-Phosphoadenylyl sulfate => Sulfite. Thioredoxin + 3'-Phosphoadenylyl sulfate <=> Thioredoxin disulfide + Sulfite + Adenosine 3',5'-bisphosphate (R02021, EC 1.8.4.8). Catalysed by phosphoadenosine phosphosulfate reductase: O1V66_13985.
4. Sulfite => Hydrogen sulfide. Hydrogen sulfide + 3 NADP+ + 3 H2O <=> Sulfite + 3 NADPH + 3 H+ (R00858, EC 1.8.1.2). Catalysed by sulfite reductase (NADPH) hemoprotein beta-component: cysI (O1V66_13990).

## Further reactions
  Hydrogen sulfide => L-Cysteine. O-Acetyl-L-serine + Hydrogen sulfide <=> L-Cysteine + Acetate (R00897, EC 2.5.1.47). Catalysed by cysteine synthase: cysK (O1V66_01200), O1V66_08645.

## Modules complete in this genome
  Cysteine biosynthesis, serine => cysteine (M00021)
